Path2Models BMID000000140421: Toluene degradation
Organism: Acidithiobacillus ferrooxidans (strain ATCC 53993)
3 reactions and 2 genes.
The model assigns no subsystems; reactions are grouped by the KEGG pathway of their KEGG reaction, so a group may be only a fragment of its pathway. Arrows are two-way because the pipeline did not curate directions.

- H2O + 3-Chloro-2-methyldienelactone ⇌ H(+) + 3-chloro-2-methyl-maleylacetate in the intracellular. dienelactone hydrolase (EC 3.1.1.45), encoded by Lferr_1865.
- H2O + 2-chloro-5-methyl-dienelactone ⇌ H(+) + 2-chloro-5-methyl-maleylacetate in the intracellular. dienelactone hydrolase (EC 3.1.1.-, 3.1.1.45), encoded by Lferr_1865.
- H2O + 3-phenylphenol + NADP(+) ⇌ H(+) + dioxygen + NADPH + toluene in the intracellular. Toluene,NADPH:oxogen oxidoreductase (3-hydroxylating) (EC 1.14.13.-), encoded by Lferr_0065.

Genes: Lferr_1865, Lferr_0065